One subsystem of Model Exported from COBRA Toolbox (emilpaulitz/PCM), a genome-scale metabolic model of an organism or community that the file does not name: 4 reactions.

reaction | equation | compartment | EC | gene rule | PMID
phospholipase D | H2O, water [cytosol] + [GP0101] PC(16:0/18:2(9Z,12Z)) [outerChloroplastEnvelopeMembrane] => Choline [cytosol] + H+, proton [cytosol] + [GP1001] PA(16:0/18:2(9Z,12Z)), eukaryotic [outerChloroplastEnvelopeMembrane] | several | 3.1.4.4 | - | -
phospholipase D | H2O, water [cytosol] + [GP0101] PC(18:2(9Z,12Z)/18:2(9Z,12Z)) [outerChloroplastEnvelopeMembrane] => Choline [cytosol] + H+, proton [cytosol] + [GP1001] PA(18:2(9Z,12Z)/18:2(9Z,12Z)) [outerChloroplastEnvelopeMembrane] | several | 3.1.4.4 | - | -
sn-Glycerol-3-phosphate:NAD+ 2-oxidoreductase | Nicotinamide adenine dinucleotide - reduced + H+, proton + glycerone phosphate => Nicotinamide adenine dinucleotide + sn-Glycerol 3-phosphate | chloroplast | 1.1.1.8 | - | -
sn-glycerol-3-phosphate:NADP+ 2-oxidoreductase | Nicotinamide adenine dinucleotide phosphate + sn-Glycerol 3-phosphate => Nicotinamide adenine dinucleotide phosphate - reduced + H+, proton + glycerone phosphate | chloroplast | 1.1.1.94 | - | -

Subsystem: glycerophospholipid metabolism